# Penicillin and cephalosporin biosynthesis - Halomonas sp. 'Soap Lake #7'
KEGG pathway haso00311
Organism: Halomonas sp. 'Soap Lake #7' (Prokaryotes > Bacteria > other Gammaproteobacteria > Halomonas)
Projected from a reference pathway through KEGG orthologs, so not all of it need apply to this organism.
Only part of this genome's gene assignments is listed here.
Class: Metabolism > Biosynthesis of other secondary metabolites

## Reactions
Penicillin => Penicilloic acid. Penicillin + H2O <=> Penicilloic acid (R06363, EC 3.5.2.6). Catalysed by beta-lactamase class A: B2G49_20975.
